One subsystem of Roseibacterium-elongatum (paromita98/RECONSTRUCTION-OF-GENOME-SCALE-METABOLIC-MODEL), a genome-scale metabolic model of Roseicyclus elongatus: 6 reactions.

1. galactarate hydro-lyase (5-dehydro-4-deoxy-D-glucarate-forming), EC 4.2.1.42
   D-Mucic acid → H2O + 5-Dehydro-4-deoxy-D-glucarate  (cytosol)
   KEGG R05608; MetaNetX MNXR99955

2. 5-Dehydro-4-deoxy-D-glucarate tartronate-semialdehyde-lyase, EC 4.1.2.20
   5-Dehydro-4-deoxy-D-glucarate ⇌ Pyruvate + Tartronate semialdehyde  (cytosol)
   KEGG R02754; MetaNetX MNXR100219

3. rxn02346, EC 4.1.2.20
   Pyruvate + Tartronate semialdehyde ⇌ 2-Dehydro-3-deoxy-D-glucarate  (cytosol)
   KEGG R03277; MetaNetX MNXR108070

4. (R)-Glycerate:NAD+ oxidoreductase, EC 1.1.1.60
   H+ + Tartronate semialdehyde + NADH → NAD + Glycerate  (cytosol)
   KEGG R01745; MetaNetX MNXR100682

5. ATP:(R)-glycerate 2-phosphotransferase, EC 2.7.1.165
   ATP + Glycerate → H+ + ADP + 2-Phospho-D-glycerate  (cytosol)
   KEGG R08572; MetaNetX MNXR100329

6. (R)-Glycerate:NADP+ oxidoreductase, EC 1.1.1.60
   H+ + Tartronate semialdehyde + NADPH → NADP + Glycerate  (cytosol)
   KEGG R01747; MetaNetX MNXR107151

Subsystem: D-galactarate degradation I